Cardiolipin Biosynthesis CL(10:0/i-15:0/i-20:0/i-24:0) (SMP0181641, PW183333)

Organism: Homo sapiens
Category: Metabolite Pathway / Metabolic

Reactions among these elements:
1. Dihydroxyacetone phosphate + NADH => Glycerol 3-phosphate + NAD; enzyme: Glycerol-3-phosphate dehydrogenase [NAD(+)], cytoplasmic (GPD1)
2. Decanoyl-CoA + Glycerol 3-phosphate => Coenzyme A + LysoPA(10:0/0:0); enzyme: Glycerol-3-phosphate acyltransferase (GPAM), glycerol-3-phosphate acyltransferase
3. LysoPA(10:0/0:0) + Isopentadecanoyl-CoA => Coenzyme A + PA(10:0/i-15:0); enzyme: 1-Acyl-sn-glycerol-3-phosphate acyltransferase epsilon

Proteins:
Glycerol-3-phosphate dehydrogenase [NAD(+)], cytoplasmic (GPD1, P21695); 1-Acyl-sn-glycerol-3-phosphate acyltransferase epsilon (AGPAT5, Q9NUQ2); Phosphatidate cytidylyltransferase 2 (CDS2, O95674); CDP-diacylglycerol--glycerol-3-phosphate 3-phosphatidyltransferase, mitochondrial (PGS1, Q32NB8); Phosphatidylglycerophosphatase and protein-tyrosine phosphatase 1 (PTPMT1, Q8WUK0); Cardiolipin synthase (CRLS1, Q9UJA2); Glycerol-3-phosphate acyltransferase

Genes in the diagram:
GPAM

Metabolites:
CDP-DG(i-20:0/i-24:0); Coenzyme A; Cytidine monophosphate; Cytidine triphosphate; Decanoyl-CoA; Dihydroxyacetone phosphate; Glycerol 3-phosphate; Hydrogen Ion; Isopentadecanoyl-CoA; LysoPA(10:0/0:0); NAD; NADH; PA(10:0/i-15:0); PG(16:0/16:0); Phosphate; Pyrophosphate; Water

Description:
Cardiolipin (CL) is an important component of the inner mitochondrial membrane where it constitutes about 20% of the total lipid composition. It is essential for the optimal function of numerous enzymes that are involved in mitochondrial energy metabolism (Wikipedia). Cardiolipin biosynthesis occurs mainly in the mitochondria, but there also exists an alternative synthesis route for CDP-diacylglycerol that takes place in the endoplasmic reticulum. This second route may supplement this pathway. All membrane-localized enzymes are coloured dark green in the image. First, dihydroxyacetone phosphate (or glycerone phosphate) from glycolysis is used by the cytosolic enzyme glycerol-3-phosphate dehydrogenase [NAD(+)] to synthesize sn-glycerol 3-phosphate. Second, the mitochondrial outer membrane enzyme glycerol-3-phosphate acyltransferase esterifies an acyl-group to the sn-1 position of sn-glycerol 3-phosphate to form 1-acyl-sn-glycerol 3-phosphate (lysophosphatidic acid or LPA). Third, the enzyme 1-acyl-sn-glycerol-3-phosphate acyltransferase converts LPA into phosphatidic acid (PA or 1,2-diacyl-sn-glycerol 3-phosphate) by esterifying an acyl-group to the sn-2 position of the glycerol backbone. PA is then transferred to the inner mitochondrial membrane to continue cardiolipin synthesis. Fourth, magnesium-dependent phosphatidate cytidylyltransferase catalyzes the conversion of PA into CDP-diacylglycerol. Fifth, CDP-diacylglycerol--glycerol-3-phosphate 3-phosphatidyltransferase synthesizes phosphatidylglycerophosphate (PGP). Sixth, phosphatidylglycerophosphatase and protein-tyrosine phosphatase dephosphorylates PGP to form phosphatidylglycerol (PG). Last, cardiolipin synthase catalyzes the synthesis of cardiolipin by transferring a phosphatidyl group from a second CDP-diacylglycerol to PG. It requires a divalent metal cation cofactor.

References:
PMID 16678169, PMID 21173190, PMID 22409430, PMID 18238778, PMID 24549054, PMID 7772607, PMID 14702039, PMID 17974005